Biosynthesis of nucleotide sugars - Mucispirillum schaedleri
KEGG pathway msch01250
Organism: Mucispirillum schaedleri (Prokaryotes > Bacteria > Deferribacterota > Mucispirillum)
The steps and any description are KEGG's general ones. This genome's genes are matched to them by orthology.
Class: Pathway map

UDP-MurNAc biosynthesis, Fru-6P => UDP-MurNAc (module M00995, complete in this genome):
1) D-Fructose 6-phosphate => D-Glucosamine 6-phosphate. L-Glutamine + D-Fructose 6-phosphate <=> L-Glutamate + D-Glucosamine 6-phosphate (R00768, EC 2.6.1.16). Catalysed by glutamine---fructose-6-phosphate transaminase (isomerizing): glmS (N508_001596).
2) D-Glucosamine 6-phosphate => alpha-D-Glucosamine 1-phosphate. alpha-D-Glucosamine 1-phosphate <=> D-Glucosamine 6-phosphate (R02060, EC 5.4.2.10). Catalysed by phosphoglucosamine mutase: glmM (N508_000175).
3) alpha-D-Glucosamine 1-phosphate => N-Acetyl-alpha-D-glucosamine 1-phosphate. Acetyl-CoA + alpha-D-Glucosamine 1-phosphate <=> CoA + N-Acetyl-alpha-D-glucosamine 1-phosphate (R05332, EC 2.3.1.157). Catalysed by bifunctional UDP-N-acetylglucosamine pyrophosphorylase / glucosamine-1-phosphate N-acetyltransferase: glmU (N508_001749).
4) N-Acetyl-alpha-D-glucosamine 1-phosphate => UDP-N-acetyl-alpha-D-glucosamine. UTP + N-Acetyl-alpha-D-glucosamine 1-phosphate <=> Diphosphate + UDP-N-acetyl-alpha-D-glucosamine (R00416, EC 2.7.7.23). Catalysed by bifunctional UDP-N-acetylglucosamine pyrophosphorylase / glucosamine-1-phosphate N-acetyltransferase: glmU.
5) UDP-N-acetyl-alpha-D-glucosamine => UDP-N-acetyl-3-(1-carboxyvinyl)-D-glucosamine. Phosphoenolpyruvate + UDP-N-acetyl-alpha-D-glucosamine <=> UDP-N-acetyl-3-(1-carboxyvinyl)-D-glucosamine + Orthophosphate (R00660, EC 2.5.1.7). Catalysed by UDP-N-acetylglucosamine 1-carboxyvinyltransferase: murA (N508_001966).
6) UDP-N-acetyl-3-(1-carboxyvinyl)-D-glucosamine => UDP-N-acetylmuramate. UDP-N-acetylmuramate + NAD+ <=> UDP-N-acetyl-3-(1-carboxyvinyl)-D-glucosamine + NADH + H+ (R03191, EC 1.3.1.98). Catalysed by UDP-N-acetylmuramate dehydrogenase: murB (N508_000832). Alternatively: UDP-N-acetylmuramate + NADP+ <=> UDP-N-acetyl-3-(1-carboxyvinyl)-D-glucosamine + NADPH + H+ (R03192, EC 1.3.1.98). Catalysed by UDP-N-acetylmuramate dehydrogenase: murB.

ADP-LDmanHep biosynthesis, sedoheptulose-7P => ADP-LDmanHep (module M00064, complete in this genome):
1) Sedoheptulose 7-phosphate <=> D-glycero-beta-D-manno-Heptose 7-phosphate (R05645, EC 5.3.1.28). Catalysed by D-sedoheptulose 7-phosphate isomerase: gmhA1 (N508_001317).
2) D-glycero-beta-D-manno-Heptose 7-phosphate => D-glycero-beta-D-manno-Heptose 1,7-bisphosphate. ATP + D-glycero-beta-D-manno-Heptose 7-phosphate <=> ADP + D-glycero-beta-D-manno-Heptose 1,7-bisphosphate (R05646, EC 2.7.1.167). Catalysed by D-beta-D-heptose 7-phosphate kinase / D-beta-D-heptose 1-phosphate adenosyltransferase: hldE (N508_000306).
3) D-glycero-beta-D-manno-Heptose 1,7-bisphosphate => D-glycero-beta-D-manno-Heptose 1-phosphate. D-glycero-beta-D-manno-Heptose 1,7-bisphosphate + H2O <=> D-glycero-beta-D-manno-Heptose 1-phosphate + Orthophosphate (R05647, EC 3.1.3.82). Catalysed by D-glycero-D-manno-heptose 1,7-bisphosphate phosphatase: hisB_1 (N508_001060).
4) D-glycero-beta-D-manno-Heptose 1-phosphate => ADP-D-glycero-beta-D-manno-heptose. ATP + D-glycero-beta-D-manno-Heptose 1-phosphate <=> Diphosphate + ADP-D-glycero-beta-D-manno-heptose (R05644, EC 2.7.7.70). Catalysed by D-beta-D-heptose 7-phosphate kinase / D-beta-D-heptose 1-phosphate adenosyltransferase: hldE.
5) ADP-D-glycero-beta-D-manno-heptose <=> ADP-L-glycero-beta-D-manno-heptose (R05176, EC 5.1.3.20). Catalysed by ADP-L-glycero-D-manno-heptose 6-epimerase: hldD (N508_000305).

dTDP-L-Rha biosynthesis, Glc-1P => dTDP-L-Rha (module M00793, complete in this genome):
1) D-Glucose 1-phosphate => dTDP-glucose. dTTP + D-Glucose 1-phosphate <=> Diphosphate + dTDP-glucose (R02328, EC 2.7.7.24). Catalysed by glucose-1-phosphate thymidylyltransferase: rmlA (N508_001097).
2) dTDP-glucose => dTDP-4-oxo-6-deoxy-D-glucose. dTDP-glucose <=> dTDP-4-oxo-6-deoxy-D-glucose + H2O (R06513, EC 4.2.1.46). Catalysed by dTDP-glucose 4,6-dehydratase: rffG (N508_001095).
3) dTDP-4-oxo-6-deoxy-D-glucose <=> dTDP-4-dehydro-beta-L-rhamnose (R06514, EC 5.1.3.13). Catalysed by dTDP-4-dehydrorhamnose 3,5-epimerase: rfbC (N508_001096).
4) dTDP-4-dehydro-beta-L-rhamnose => dTDP-L-rhamnose. dTDP-L-rhamnose + NADP+ <=> dTDP-4-dehydro-beta-L-rhamnose + NADPH + H+ (R02777, EC 1.1.1.133). Catalysed by dTDP-4-dehydrorhamnose reductase: rmlD (N508_001094).

CMP-KDO biosynthesis, ribulose-5P => CMP-KDO (module M00063, partly present):
1) D-Ribulose 5-phosphate => D-Arabinose 5-phosphate. D-Arabinose 5-phosphate <=> D-Ribulose 5-phosphate (R01530, EC 5.3.1.13). Catalysed by arabinose-5-phosphate isomerase: kdsD (N508_000180).
2) D-Arabinose 5-phosphate => 3-Deoxy-D-manno-octulosonate 8-phosphate. 3-Deoxy-D-manno-octulosonate 8-phosphate + Orthophosphate <=> Phosphoenolpyruvate + D-Arabinose 5-phosphate + H2O (R03254, EC 2.5.1.55). Catalysed by 2-dehydro-3-deoxyphosphooctonate aldolase (KDO 8-P synthase): kdsA (N508_000637).
3) 3-Deoxy-D-manno-octulosonate 8-phosphate => 3-Deoxy-D-manno-octulosonate. Reaction R03350. No gene is listed for this step.
4) 3-Deoxy-D-manno-octulosonate => CMP-3-deoxy-D-manno-octulosonate. CTP + 3-Deoxy-D-manno-octulosonate <=> Diphosphate + CMP-3-deoxy-D-manno-octulosonate (R03351, EC 2.7.7.38). Catalysed by 3-deoxy-manno-octulosonate cytidylyltransferase (CMP-KDO synthetase): kdsB_1 (N508_000178).

UDP-Glc biosynthesis, Glc => UDP-Glc (module M00549, partly present):
1) alpha-D-Glucose => alpha-D-Glucose 6-phosphate. ATP + alpha-D-Glucose <=> ADP + alpha-D-Glucose 6-phosphate (R01786, EC 2.7.1.2). Catalysed by glucokinase: nagK (N508_001268).
2) alpha-D-Glucose 6-phosphate => D-Glucose 1-phosphate. Reaction R00959. No gene is listed for this step.
3) D-Glucose 1-phosphate => UDP-glucose. UTP + D-Glucose 1-phosphate <=> Diphosphate + UDP-glucose (R00289, EC 2.7.7.9). Catalysed by UTP--glucose-1-phosphate uridylyltransferase: gtaB (N508_000828).

GDP-DDmanHep biosynthesis, sedoheptulose-7P => GDP-DDmanHep (module M01028, partly present):
1) Sedoheptulose 7-phosphate <=> D-glycero-alpha-D-manno-Heptose 7-phosphate (R09769, EC 5.3.1.28). Catalysed by D-sedoheptulose 7-phosphate isomerase: gmhA1.
2) D-glycero-alpha-D-manno-Heptose 7-phosphate => D-glycero-alpha-D-manno-Heptose 1,7-bisphosphate. Reaction R09770. No gene is listed for this step.
3) D-glycero-alpha-D-manno-Heptose 1,7-bisphosphate => D-glycero-alpha-D-manno-Heptose 1-phosphate. D-glycero-alpha-D-manno-Heptose 1,7-bisphosphate + H2O <=> D-glycero-alpha-D-manno-Heptose 1-phosphate + Orthophosphate (R09771, EC 3.1.3.83). Catalysed by D-glycero-D-manno-heptose 1,7-bisphosphate phosphatase: hisB_1.
4) D-glycero-alpha-D-manno-Heptose 1-phosphate => GDP-D-glycero-alpha-D-manno-heptose. Reaction R09772. No gene is listed for this step.

GDP-Man biosynthesis, Man => GDP-Man (module M01015, partly present):
1) D-Mannose => D-Mannose 6-phosphate. Reaction R01326. No gene is listed for this step.
2) D-Mannose 6-phosphate <=> D-Mannose 1-phosphate (R01818, EC 5.4.2.8). Catalysed by phosphomannomutase: N508_001031; mannose-1-phosphate guanylyltransferase / phosphomannomutase: cugP (N508_000795).
3) D-Mannose 1-phosphate => GDP-mannose. GTP + D-Mannose 1-phosphate <=> Diphosphate + GDP-mannose (R00885, EC 2.7.7.13). Catalysed by mannose-1-phosphate guanylyltransferase / phosphomannomutase: cugP.

Further reactions:
- UDP-N-acetyl-alpha-D-glucosamine => UDP-2-acetamido-2,6-dideoxy-beta-L-arabino-hexos-4-ulose. UDP-N-acetyl-alpha-D-glucosamine <=> UDP-2-acetamido-2,6-dideoxy-beta-L-arabino-hexos-4-ulose + H2O (R09697, EC 4.2.1.115). Catalysed by UDP-N-acetylglucosamine 4,6-dehydratase: pseB (N508_001419).
- 2,4-Bis(acetamido)-2,4,6-trideoxy-beta-L-altropyranose => Pseudaminic acid. 2,4-Bis(acetamido)-2,4,6-trideoxy-beta-L-altropyranose + Phosphoenolpyruvate + H2O <=> Pseudaminic acid + Orthophosphate (R09841, EC 2.5.1.97). Catalysed by pseudaminic acid synthase: pseI_1 (N508_001046), pseI_2 (N508_001414).
- UDP-2-acetamido-2-deoxy-alpha-D-ribo-hex-3-uluronate => UDP-2-acetamido-3-amino-2,3-dideoxy-alpha-D-glucuronate. UDP-2-acetamido-2-deoxy-alpha-D-ribo-hex-3-uluronate + L-Glutamate <=> UDP-2-acetamido-3-amino-2,3-dideoxy-alpha-D-glucuronate + 2-Oxoglutarate (R10141, EC 2.6.1.98). Catalysed by UDP-2-acetamido-2-deoxy-ribo-hexuluronate aminotransferase: wbpE (N508_000569).
- alpha-D-Galactose 1-phosphate => UDP-alpha-D-galactose. UDP-glucose + alpha-D-Galactose 1-phosphate <=> D-Glucose 1-phosphate + UDP-alpha-D-galactose (R00955, EC 2.7.7.12). Catalysed by UDPglucose--hexose-1-phosphate uridylyltransferase: N508_000798.
- UDP-glucose <=> UDP-alpha-D-galactose (R00291, EC 5.1.3.2). Catalysed by UDP-glucose 4-epimerase: N508_000972, galE (N508_001093).
- alpha-D-Glucose 6-phosphate <=> D-Fructose 6-phosphate (R13199, EC 5.3.1.9). Catalysed by glucose-6-phosphate isomerase: pgi (N508_000168).
- D-Fructose => D-Fructose 6-phosphate. ATP + D-Fructose <=> ADP + D-Fructose 6-phosphate (R00760, EC 2.7.1.4). Catalysed by fructokinase: pfkB (N508_001279).

Modules complete in this genome:
- ADP-LDmanHep biosynthesis, sedoheptulose-7P => ADP-LDmanHep (M00064)
- dTDP-L-Rha biosynthesis, Glc-1P => dTDP-L-Rha (M00793)
- UDP-GlcNAc biosynthesis, prokaryotes, Fru-6P => UDP-GlcNAc (M00909)
- UDP-MurNAc biosynthesis, Fru-6P => UDP-MurNAc (M00995)
